2702.422 (emmamglass/bacterialvaginosis_interactions): Pentose and glucuronate interconversions
Organism: Gardnerella vaginalis
8 reactions and 8 genes.
The model file names no subsystems; reactions are grouped by the subsystem or pathway that their identifiers have in BiGG, VMH, KEGG or MetaCyc, so a group may be only a fragment of its pathway.
The model names genes by KEGG entries, such as est:DN752_12410. These are probably homologs, not this organism's own genes.

reaction | equation | compartment | EC | gene rule | PMID
2-Dehydro-3-Deoxy-D-Pentonate Glycolaldehyde-Lyase (Pyruvate-Forming) | 2-Dehydro-3-deoxy-D-xylonate <=> Pyruvate + Glycolaldehyde | cytosol | 4.1.2.28 | est:DN752_12410 or gvg:HMPREF0421_20691 | -
L-Arabinose aldose-ketose-isomerase | alpha-L-Arabinose <=> L-Ribulose | cytosol | 5.3.1.4 | gvh:HMPREF9231_1181 | -
ATP:L-ribulose 5-phosphotransferase | ATP + L-Ribulose <=> L-ribulose-5-phosphate + ADP + H+ | cytosol | 2.7.1.16 | lpl:lp_3556 | -
L-ribulose-5-phosphate 4-epimerase | L-ribulose-5-phosphate <=> D-Xylulose5-phosphate | cytosol | 5.1.3.4 | gvg:HMPREF0421_20373 | -
Xylulokinase | D-Lyxulose + ATP <=> ADP + H+ + D-Xylulose5-phosphate | cytosol | 2.7.1.17 | bgx:ESN35_08215 | -
ATP:D-ribulose 5-phosphotransferase | alpha-D-Ribulose + ATP <=> ADP + H+ + D-Ribulose5-phosphate | cytosol | 2.7.1.16 | lpl:lp_3556 | -
GALU | UTP + Glucose-1-phosphate <=> PPi + UDP-glucose | cytosol | 2.7.7.9 | gvh:HMPREF9231_0746 | -
D-xylose aldose-ketose-isomerase | alpha-D-Xylose <=> D-Lyxulose | cytosol | 5.3.1.5 | bad:BAD_0422 | -